Published model iAC560: Vitamins and Cofactor Biosynthesis
Organism: Leishmania major strain Friedlin
1 reaction and 1 gene.
The model file names no subsystems; reactions are grouped by the subsystem or pathway that their identifiers have in BiGG, VMH, KEGG or MetaCyc, so a group may be only a fragment of its pathway.

1. 5,10-methylenetetrahydrofolate reductase (FADH2) (MTHFR), EC 1.7.99.5
   FADH2 + H + 5 10 Methylenetetrahydrofolate => 5 Methyltetrahydrofolate + FAD  (cytosol)
   Genes: LmjF36.6390